1852362.3 (emmamglass/ProbioticsAndWomensHealth): fatty acid beta-oxidation II (peroxisome)
Organism: Bacteroides ihuae
3 reactions and 3 genes.
The model file names no subsystems; reactions are grouped by the subsystem or pathway that their identifiers have in BiGG, VMH, KEGG or MetaCyc, so a group may be only a fragment of its pathway.
Gene identifiers with a prefix, such as dml:Dmul_11600, appear to be sequence matches in KEGG and can belong to other species.

1. Acyl-Coa Oxidase (rxn35692_c), EC 1.3.3.6
   Myristoyl-CoA + O2 → (2E)-Tetradecenoyl-CoA + H2O2  (cytosol)
   Genes: dml:Dmul_11600 or lbj:LBJ_1648

2. Acyl-Coa Oxidase (rxn35691_c), EC 1.3.3.6
   Palmitoyl-CoA + O2 → (2E)-Hexadecenoyl-CoA + H2O2  (cytosol)
   Genes: dml:Dmul_11600 or lbj:LBJ_1648

3. Acyl-Coa Oxidase (rxn35693_c), EC 1.3.3.6
   Hexanoyl-CoA + O2 → (2E)-Hexenoyl-CoA + H2O2  (cytosol)
   Genes: dml:Dmul_11600 or lbj:LBJ_1648 or ctc:CTC_01387